Cardiolipin Biosynthesis CL(14:0/i-24:0/25:0/25:0) (SMP0204331)

Organism: Homo sapiens
Category: Metabolic

Description:
Cardiolipin (CL) is an important component of the inner mitochondrial membrane where it constitutes about 20% of the total lipid composition. It is essential for the optimal function of numerous enzymes that are involved in mitochondrial energy metabolism (Wikipedia). Cardiolipin biosynthesis occurs mainly in the mitochondria, but there also exists an alternative synthesis route for CDP-diacylglycerol that takes place in the endoplasmic reticulum. This second route may supplement this pathway. All membrane-localized enzymes are coloured dark green in the image. First, dihydroxyacetone phosphate (or glycerone phosphate) from glycolysis is used by the cytosolic enzyme glycerol-3-phosphate dehydrogenase [NAD(+)] to synthesize sn-glycerol 3-phosphate. Second, the mitochondrial outer membrane enzyme glycerol-3-phosphate acyltransferase esterifies an acyl-group to the sn-1 position of sn-glycerol 3-phosphate to form 1-acyl-sn-glycerol 3-phosphate (lysophosphatidic acid or LPA). Third, the enzyme 1-acyl-sn-glycerol-3-phosphate acyltransferase converts LPA into phosphatidic acid (PA or 1,2-diacyl-sn-glycerol 3-phosphate) by esterifying an acyl-group to the sn-2 position of the glycerol backbone. PA is then transferred to the inner mitochondrial membrane to continue cardiolipin synthesis. Fourth, magnesium-dependent phosphatidate cytidylyltransferase catalyzes the conversion of PA into CDP-diacylglycerol. Fifth, CDP-diacylglycerol--glycerol-3-phosphate 3-phosphatidyltransferase synthesizes phosphatidylglycerophosphate (PGP). Sixth, phosphatidylglycerophosphatase and protein-tyrosine phosphatase dephosphorylates PGP to form phosphatidylglycerol (PG). Last, cardiolipin synthase catalyzes the synthesis of cardiolipin by transferring a phosphatidyl group from a second CDP-diacylglycerol to PG. It requires a divalent metal cation cofactor.

Reactions among these elements:
1. Dihydroxyacetone phosphate + NADH => Glycerol 3-phosphate + NAD; catalyst: Glycerol-3-phosphate dehydrogenase [NAD(+)], cytoplasmic (GPD1)
2. Tetradecanoyl-CoA  + Glycerol 3-phosphate => Coenzyme A + LysoPA(14:0/0:0); catalyst: Glycerol-3-phosphate acyltransferase (GPAM), glycerol-3-phosphate acyltransferase

Proteins:
Glycerol-3-phosphate dehydrogenase [NAD(+)], cytoplasmic (GPD1, P21695); 1-Acyl-sn-glycerol-3-phosphate acyltransferase epsilon (AGPAT5, Q9NUQ2); Phosphatidate cytidylyltransferase 2 (CDS2, O95674); CDP-diacylglycerol--glycerol-3-phosphate 3-phosphatidyltransferase, mitochondrial (PGS1, Q32NB8); Phosphatidylglycerophosphatase and protein-tyrosine phosphatase 1 (PTPMT1, Q8WUK0); Cardiolipin synthase (CRLS1, Q9UJA2); Glycerol-3-phosphate acyltransferase

Genes in the diagram:
GPAM

Metabolites:
CDP-DG(25:0/25:0); Coenzyme A; Cytidine monophosphate; Cytidine triphosphate; Dihydroxyacetone phosphate; Glycerol 3-phosphate; Hydrogen Ion; Isotetracosanoyl-CoA; LysoPA(14:0/0:0); NAD; NADH; PG(16:0/16:0); Phosphate; Pyrophosphate; Tetradecanoyl-CoA ; Water

References:
PMID 16678169, PMID 21173190, PMID 22409430, PMID 18238778, PMID 16460752, PMID 24549054, PMID 7772607, PMID 14702039, PMID 17974005